AGORA2 Lachnoclostridium nov ERR1022388: Arginine and proline metabolism
Organism: Lachnoclostridium nov ERR1022388
13 reactions and 22 genes.
Reactions are grouped by the subsystem they have in other AGORA2 strains.

reaction | equation | compartment | EC | gene rule | PMID
5APTLPO: 5-Aminopentanoate:lipoate oxidoreductase (cyclizing) | 5-Aminopentanoate + Lipoate ⇌ dihydrolipoate + H+ + D-proline | cytoplasm | 1.4.1.12, 1.21.4.1 | ERR1022388.contigs.RAST.CDS.2133 or ERR1022388.contigs.RAST.CDS.2134 or ERR1022388.contigs.RAST.CDS.2136 or ERR1022388.contigs.RAST.CDS.2131 or ERR1022388.contigs.RAST.CDS.2135 or ERR1022388.contigs.RAST.CDS.2131 or ERR1022388.contigs.RAST.CDS.2136 or ERR1022388.contigs.RAST.CDS.2135 | -
PROLR: proline racemase | L-proline ⇌ D-proline | cytoplasm | 5.1.1.4 | ERR1022388.contigs.RAST.CDS.279 or ERR1022388.contigs.RAST.CDS.2129 | -
5DOAN: 5-deoxyadenosine nuclosidase | 5-Deoxyadenosine + H2O → 5-deoxyribose + Adenine | cytoplasm | - | - | -
ACOTA: acetylornithine transaminase | N(2)-acetyl-L-ornithine + 2-Oxoglutarate ⇌ 2-acetamido-5-oxopentanoate + L-glutamate | cytoplasm | 2.6.1.11 | ERR1022388.contigs.RAST.CDS.2470 or ERR1022388.contigs.RAST.CDS.1518 | -
ORNTAC: ornithine transacetylase | N(2)-acetyl-L-ornithine + L-glutamate ⇌ N-acetyl-L-glutamate(2-) + Ornithine | cytoplasm | 2.3.1.35 | ERR1022388.contigs.RAST.CDS.1652 | -
ACGK: acetylglutamate kinase | N-acetyl-L-glutamate(2-) + ATP → N-acetyl-L-gamma-glutamyl phosphate(3-) + ADP | cytoplasm | 2.7.2.8 | ERR1022388.contigs.RAST.CDS.1653 or ERR1022388.contigs.RAST.CDS.357 | -
ORNCD: ornithine cyclodeaminase | Ornithine → Ammonium + L-proline | cytoplasm | 4.3.1.12 | ERR1022388.contigs.RAST.CDS.278 or ERR1022388.contigs.RAST.CDS.2575 | -
P5CRyr: L-ProlineNADP+ 5-oxidoreductase | NADP+ + L-proline ⇌ 1-Pyrroline-5-carboxylate + 2 H+ + NADPH | cytoplasm | 1.5.1.2 | ERR1022388.contigs.RAST.CDS.471 or ERR1022388.contigs.RAST.CDS.1850 | -
PRO1x: L-ProlineNAD+ 5-Oxidoreductase | NAD+ + L-proline → 1-Pyrroline-5-carboxylate + 2 H+ + NADH | cytoplasm | 1.5.1.2, 1.5.99.8 | ERR1022388.contigs.RAST.CDS.471 or ERR1022388.contigs.RAST.CDS.1850 | -
CBMKr: Carbamate kinase | ATP + CO2 + Ammonium ⇌ ADP + Carbamoyl phosphate + 2 H+ | cytoplasm | 2.7.2.2 | ERR1022388.contigs.RAST.CDS.1140 | -
EHGLAT: L-Erythro-4-Hydroxyglutamate:2-Oxoglutarate Aminotransferase | 2-Oxoglutarate + erythro-4-hydroxy-L-glutamate(1-) → 4-hydroxy-2-oxoglutarate(2-) + L-glutamate | cytoplasm | 2.6.1.1 | ERR1022388.contigs.RAST.CDS.1210 or ERR1022388.contigs.RAST.CDS.1759 or ERR1022388.contigs.RAST.CDS.1184 | -
DDPGA: 2-dehydro-3-deoxy-phosphogluconate aldolase | 4-hydroxy-2-oxoglutarate(2-) ⇌ glyoxylate + Pyruvate | cytoplasm | 4.1.2.14 | ERR1022388.contigs.RAST.CDS.683 and ERR1022388.contigs.RAST.CDS.683 | -
MTAN: methylthioadenosine nucleosidase | 5-Methylthioadenosine + H2O → 5-Methylthio-D-ribose + Adenine | cytoplasm | 3.2.2.16 | ERR1022388.contigs.RAST.CDS.913 and ERR1022388.contigs.RAST.CDS.913 | -

Genes: ERR1022388.contigs.RAST.CDS.2133, ERR1022388.contigs.RAST.CDS.2134, ERR1022388.contigs.RAST.CDS.2136, ERR1022388.contigs.RAST.CDS.2131, ERR1022388.contigs.RAST.CDS.2135, ERR1022388.contigs.RAST.CDS.1653, ERR1022388.contigs.RAST.CDS.357, ERR1022388.contigs.RAST.CDS.2470, ERR1022388.contigs.RAST.CDS.1518, ERR1022388.contigs.RAST.CDS.1140, ERR1022388.contigs.RAST.CDS.683, ERR1022388.contigs.RAST.CDS.1210, ERR1022388.contigs.RAST.CDS.1759, ERR1022388.contigs.RAST.CDS.1184, ERR1022388.contigs.RAST.CDS.913, ERR1022388.contigs.RAST.CDS.278, ERR1022388.contigs.RAST.CDS.2575, ERR1022388.contigs.RAST.CDS.1652, ERR1022388.contigs.RAST.CDS.471, ERR1022388.contigs.RAST.CDS.1850, ERR1022388.contigs.RAST.CDS.279, ERR1022388.contigs.RAST.CDS.2129